One subsystem of 1018_or_mb1_mdr_rdr_dp_mb2_lib_bz_fix (JorgeAEP/JorgeEspejel_MasterThesis), a genome-scale metabolic model of an organism or community that the file does not name: 3 reactions and 4 genes.
The model file names no subsystems; reactions are grouped by the subsystem or pathway that their identifiers have in BiGG, VMH, KEGG or MetaCyc, so a group may be only a fragment of its pathway.

- ATP + Glycine + 5-Phospho-beta-D-ribosylamine <-> ADP + N1-(5-Phospho-D-ribosyl)glycinamide + H+ + Phosphate in the cytosol. Phosphoribosylamine---glycine ligase (EC 6.3.4.13), encoded by ALHEKM_03443.
- ATP + 2-(Formamido)-N1-(5-phospho-D-ribosyl)acetamidine -> ADP + 5-amino-1-(5-phospho-D-ribosyl)imidazole + H+ + Phosphate in the cytosol. Phosphoribosylformylglycinamidine cyclo-ligase (EC 6.3.3.1), encoded by ALHEKM_02217.
- 5-amino-1-(5-phospho-D-ribosyl)imidazole + ATP + CO2 + H2O -> 5-amino-1-(5-phospho-D-ribosyl)imidazole-4-carboxylate + ADP + 2 H+ + Phosphate in the cytosol. Phosphoribosylaminoimidazole carboxylase  ATP dependent, encoded by ALHEKM_06111 or (ALHEKM_06110 and ALHEKM_06111).

Subsystem: Purine metabolism (De novo)